# Nitrogen metabolism - Methylacidimicrobium sp. B4
KEGG pathway mehb00910
Organism: Methylacidimicrobium sp. B4
The steps and any description are KEGG's general ones. This genome's genes are matched to them by orthology.
Only part of this genome's gene assignments is listed here.
Class: Metabolism > Energy metabolism

[Reactions]
- Nitrogen => Ammonia. 16 ATP + Nitrogen + 8 Reduced ferredoxin + 8 H+ + 16 H2O <=> 16 Orthophosphate + 16 ADP + 8 Oxidized ferredoxin + 2 Ammonia + Hydrogen (R05185, EC 1.18.6.1). Catalysed by nitrogenase molybdenum-iron protein alpha chain: nifD (MacB4_02830); nitrogenase iron protein NifH: nifH (MacB4_02835).
